Pathway: Porphyrin metabolism - Bacillus anthracis A16
KEGG pathway bant00860
Organism: Bacillus anthracis A16 (Prokaryotes > Bacteria > Bacilli > Bacillus)
Projected from a reference pathway through KEGG orthologs, so not all of it need apply to this organism.
Class: Metabolism > Metabolism of cofactors and vitamins

Porphyrins are a group of chemical compounds with the backbone ring structure consisting of four linked pyrrole units. Metal complexes of porphyrins, as well as those of corrinoids with the one-carbon shorter ring structure, play important biological roles. They include iron-containing heme, magnesium-containing chlorophyll, nickel-containing coenzyme F430 and cobalt-containing cobamide (such as vitamin B12 coenzyme) as shown in this map.

[Heme biosynthesis, bacteria, glutamyl-tRNA => coproporphyrin III => heme (module M00926, complete in this genome)]
(1) L-Glutamyl-tRNA(Glu) => (S)-4-Amino-5-oxopentanoate. L-Glutamyl-tRNA(Glu) + NADPH + H+ <=> (S)-4-Amino-5-oxopentanoate + tRNA(Glu) + NADP+ (R04109, EC 1.2.1.70). Catalysed by glutamyl-tRNA reductase: A16_46930.
(2) (S)-4-Amino-5-oxopentanoate => 5-Aminolevulinate. 5-Aminolevulinate <=> (S)-4-Amino-5-oxopentanoate (R02272, EC 5.4.3.8). Catalysed by glutamate-1-semialdehyde 2,1-aminomutase: A16_05710, A16_46880.
(3) 5-Aminolevulinate => Porphobilinogen. 2 5-Aminolevulinate <=> Porphobilinogen + 2 H2O (R00036, EC 4.2.1.24). Catalysed by porphobilinogen synthase: A16_46890.
(4) Porphobilinogen => Hydroxymethylbilane. 4 Porphobilinogen + H2O <=> Hydroxymethylbilane + 4 Ammonia (R00084, EC 2.5.1.61). Catalysed by hydroxymethylbilane synthase: A16_46910.
(5) Hydroxymethylbilane => Uroporphyrinogen III. Hydroxymethylbilane <=> Uroporphyrinogen III + H2O (R03165, EC 4.2.1.75). Catalysed by uroporphyrinogen-III synthase: A16_46900; uroporphyrinogen III methyltransferase / synthase: A16_21780.
(6) Uroporphyrinogen III => Coproporphyrinogen III. Uroporphyrinogen III <=> Coproporphyrinogen III + 4 CO2 (R03197, EC 4.1.1.37). Catalysed by uroporphyrinogen decarboxylase: A16_11330.
(7) Coproporphyrinogen III => Coproporphyrin III. Coproporphyrinogen III + 3 Oxygen <=> Coproporphyrin III + 3 Hydrogen peroxide (R04178, EC 1.3.3.15). Catalysed by protoporphyrinogen/coproporphyrinogen III oxidase: A16_11350, A16_24510.
(8) Coproporphyrin III => Fe-coproporphyrin III. Fe-coproporphyrin III + 2 H+ <=> Coproporphyrin III + Fe2+ (R11329, EC 4.99.1.9). Catalysed by protoporphyrin/coproporphyrin ferrochelatase: A16_11340, A16_12130.
(9) Fe-coproporphyrin III => Heme. Fe-coproporphyrin III + 2 Hydrogen peroxide <=> Heme + 2 CO2 + 4 H2O (R11522, EC 1.3.98.5). Catalysed by hydrogen peroxide-dependent heme synthase: A16_56490.

[Siroheme biosynthesis, glutamyl-tRNA => siroheme (module M00846, complete in this genome)]
(1) L-Glutamyl-tRNA(Glu) => (S)-4-Amino-5-oxopentanoate. Reaction R04109 (A16_46930), as in step 1 of module M00926.
(2) (S)-4-Amino-5-oxopentanoate => 5-Aminolevulinate. Reaction R02272 (A16_05710, A16_46880), as in step 2 of module M00926.
(3) 5-Aminolevulinate => Porphobilinogen. Reaction R00036 (A16_46890), as in step 3 of module M00926.
(4) Porphobilinogen => Hydroxymethylbilane. Reaction R00084 (A16_46910), as in step 4 of module M00926.
(5) Hydroxymethylbilane => Uroporphyrinogen III. Reaction R03165 (A16_46900, A16_21780), as in step 5 of module M00926.
(6) Uroporphyrinogen III => Precorrin 2. 2 S-Adenosyl-L-methionine + Uroporphyrinogen III <=> 2 S-Adenosyl-L-homocysteine + Precorrin 2 (R03194, EC 2.1.1.107). Catalysed by uroporphyrin-III C-methyltransferase: A16_14920; uroporphyrinogen III methyltransferase / synthase: A16_21780.
(7) Precorrin 2 => Sirohydrochlorin. Precorrin 2 + NAD+ <=> Sirohydrochlorin + NADH + H+ (R03947, EC 1.3.1.76). Catalysed by precorrin-2 dehydrogenase: A16_14940, A16_21760.
(8) Sirohydrochlorin => Siroheme. Siroheme + 2 H+ <=> Fe2+ + Sirohydrochlorin (R02864, EC 4.99.1.4). Catalysed by sirohydrochlorin ferrochelatase: A16_14930.

[Heme biosynthesis, plants and bacteria, glutamate => heme (module M00121, partly present)]
(1) L-Glutamate => L-Glutamyl-tRNA(Glu). Reaction R05578. No gene is listed for this step.
(2) L-Glutamyl-tRNA(Glu) => (S)-4-Amino-5-oxopentanoate. Reaction R04109 (A16_46930), as in step 1 of module M00926.
(3) (S)-4-Amino-5-oxopentanoate => 5-Aminolevulinate. Reaction R02272 (A16_05710, A16_46880), as in step 2 of module M00926.
(4) 5-Aminolevulinate => Porphobilinogen. Reaction R00036 (A16_46890), as in step 3 of module M00926.
(5) Porphobilinogen => Hydroxymethylbilane. Reaction R00084 (A16_46910), as in step 4 of module M00926.
(6) Hydroxymethylbilane => Uroporphyrinogen III. Reaction R03165 (A16_46900, A16_21780), as in step 5 of module M00926.
(7) Uroporphyrinogen III => Coproporphyrinogen III. Reaction R03197 (A16_11330), as in step 6 of module M00926.
(8) Coproporphyrinogen III => Protoporphyrinogen IX. Coproporphyrinogen III + 2 S-Adenosyl-L-methionine <=> Protoporphyrinogen IX + 2 CO2 + 2 L-Methionine + 2 5'-Deoxyadenosine (R06895, EC 1.3.98.3). Catalysed by oxygen-independent coproporphyrinogen III oxidase: A16_09550, A16_45380.
(9) Protoporphyrinogen IX => Protoporphyrin. Protoporphyrinogen IX + 3 Oxygen <=> Protoporphyrin + 3 Hydrogen peroxide (R03222, EC 1.3.3.4). Catalysed by protoporphyrinogen/coproporphyrinogen III oxidase: A16_11350, A16_24510.
(10) Protoporphyrin => Heme. Protoporphyrin + Fe2+ <=> Heme + 2 H+ (R00310, EC 4.98.1.1). Catalysed by protoporphyrin/coproporphyrin ferrochelatase: A16_11340, A16_12130.

[Further reactions]
Cob(II)yrinate a,c diamide => Adenosyl cobyrinate a,c diamide. 2 ATP + 2 Cob(II)yrinate a,c diamide + [Reduced NADPH---hemoprotein reductase] <=> 2 Triphosphate + 2 Adenosyl cobyrinate a,c diamide + [Oxidized NADPH---hemoprotein reductase] (R12184, EC 2.5.1.17). Catalysed by cob(I)alamin adenosyltransferase: A16_15430.
Fe-coproporphyrin III => Heme. Fe-coproporphyrin III + 2 S-Adenosyl-L-methionine <=> Heme + 2 CO2 + 2 5'-Deoxyadenosine + 2 L-Methionine (R12002, EC 1.3.98.6). Catalysed by AdoMet-dependent heme synthase: A16_19100.
Cob(I)yrinate a,c diamide => Adenosyl cobyrinate a,c diamide. Cob(I)yrinate a,c diamide + ATP <=> Adenosyl cobyrinate a,c diamide + Triphosphate (R05220, EC 2.5.1.17). Catalysed by cob(I)alamin adenosyltransferase: A16_15430.
Uroporphyrinogen I => Coproporphyrinogen I. Uroporphyrinogen I <=> Coproporphyrinogen I + 4 CO2 (R04972, EC 4.1.1.37). Catalysed by uroporphyrinogen decarboxylase: A16_11330.
Fe2+ => Fe3+. Oxygen + 4 Fe2+ + 4 H+ <=> 4 Fe3+ + 2 H2O (R00078, EC 1.16.3.1). Catalysed by bacterioferritin: A16_10620.
Heme => Heme O. Heme + H2O + trans,trans-Farnesyl diphosphate <=> Heme O + Diphosphate (R07411, EC 2.5.1.141). Catalysed by heme o synthase: A16_41590.
Heme O => Heme A. Heme O + H2O + 2 Acceptor <=> Heme A + 2 Reduced acceptor (R07412, EC 1.17.99.9). Catalysed by heme a synthase: A16_41600.
Heme => 5-Oxo-delta-bilirubin + Fe2+. Heme + 5 Reduced acceptor + 4 Oxygen <=> 5-Oxo-delta-bilirubin + Fe2+ + Formaldehyde + 5 Acceptor + 4 H2O (R10468, EC 1.14.99.48). Catalysed by heme oxygenase (staphylobilin-producing): A16_30140, A16_47730.
Cob(I)alamin => Cobamide coenzyme. ATP + Cob(I)alamin <=> Triphosphate + Cobamide coenzyme (R01492, EC 2.5.1.17). Catalysed by cob(I)alamin adenosyltransferase: A16_15430.
Cobinamide => Adenosyl cobinamide. ATP + Cobinamide <=> Triphosphate + Adenosyl cobinamide (R07268, EC 2.5.1.17). Catalysed by cob(I)alamin adenosyltransferase: A16_15430.

[Compounds on the reference map, across all species]
L-Glutamate; Heme; Glycine; L-Threonine; Cobamide coenzyme; 5-Aminolevulinate; Bilirubin; Biliverdin; Cytochrome c; Cob(II)alamin; Siroheme; Cob(I)alamin; Porphobilinogen; Aquacob(III)alamin; Hydroxymethylbilane; Uroporphyrinogen III; Protoporphyrinogen IX; Hemoglobin; Chlorophyllide; Protoporphyrin; Precorrin 2; Uroporphyrin III; 4,5-Dioxopentanoate; Cyanocobalamin; Protochlorophyllide; L-Glutamyl-tRNA(Glu); Transferrin[Fe(II)]2; Dimethylbenzimidazole; Transferrin[Fe(III)]2; (R)-1-Aminopropan-2-ol; Coproporphyrinogen III; Aminoimidazole ribotide; Magnesium protoporphyrin; (S)-4-Amino-5-oxopentanoate; D-1-Aminopropan-2-ol O-phosphate; Magnesium protoporphyrin monomethyl ester; N1-(5-Phospho-alpha-D-ribosyl)-5,6-dimethylbenzimidazole; Chlorophyll a; Chlorophyll b; Uroporphyrinogen I; Uroporphyrin I; Coproporphyrinogen I; Coproporphyrin I; Coproporphyrin III; Precorrin 3A; Cobyrinate; Cobinamide; alpha-Ribazole; Coenzyme F430; Sirohydrochlorin; Apoferritin; Apotransferrin; Oxyhemoglobin; Myoglobin; Cytochrome a; Catalase; Peroxidase; (3Z)-Phycocyanobilin; Bilirubin beta-diglucuronide; L-Urobilinogen; I-Urobilinogen; D-Urobilinogen; L-Urobilin; Urobilin; D-Urobilin; Pheophytin a; Bacteriopheophytin; (3Z)-Phycoerythrobilin; (3Z)-Phytochromobilin; Precorrin 6Y; Precorrin 6X; Hydrogenobyrinate; Precorrin 3B; Precorrin 4; Precorrin 8X; Precorrin 5; Hydrogenobyrinate a,c diamide; Cob(II)yrinate a,c diamide; Cob(I)yrinate a,c diamide; Adenosyl cobyrinate a,c diamide; Adenosyl cobyrinate hexaamide; Adenosyl cobinamide; Adenosyl cobinamide phosphate; Adenosine-GDP-cobinamide; Bacteriochlorophyll a; Bacteriochlorophyll b; Cobalt-sirohydrochlorin; Cobalt-precorrin 4; Cobalt-precorrin 6; Cobalt-dihydro-precorrin 6; Cobalt-precorrin 8; 15,16-Dihydrobiliverdin; 13(1)-Hydroxy-magnesium-protoporphyrin IX 13-monomethyl ester; 13(1)-Oxo-magnesium-protoporphyrin IX 13-monomethyl ester; Divinylprotochlorophyllide; Divinyl chlorophyllide a; Divinylchlorophyll a; Zn-Bacteriochlorophyll a; L-Threonine O-3-phosphate; Fe2+; Fe3+; Heme A; Heme O; Cobalt-precorrin 5A; Cobalt-precorrin 5B; Cobalt-precorrin 7; 7(1)-Hydroxychlorophyllide a; Chlorophyllide b; Cobalt-factor III; Pheophorbide a; Red chlorophyll catabolite; Pyropheophorbide a; Primary fluorescent chlorophyll catabolite; 7(1)-Hydroxychlorophyll a; 3-Vinylbacteriochlorophyllide a; 3-Hydroxyethylbacteriochlorophyllide a; 3-Hydroxyethylchlorophyllide a; Bacteriochlorophyllide a; Bacteriochlorophyllide b; 8-Ethyl-12-methyl-3-vinylbacteriochlorophyllide d; Bacteriochlorophyllide d; Bacteriochlorophyllide c; Bacteriochlorophyll d; Bacteriochlorophyll c; Ferritin; 5-Oxo-delta-bilirubin; Geranylgeranyl bacteriochlorophyllide a; Fe-coproporphyrin III; 8,12-Diethyl-3-vinylbacteriochlorophyllide d; 12-Ethyl-8-propyl-3-vinylbacteriochlorophyllide d; 12-Ethyl-8-isobutyl-3-vinylbacteriochlorophyllide d; 8-Ethyl-12-methylbacteriochlorophyllide d; 8,12-Diethylbacteriochlorophyllide d; 12-Ethyl-8-propylbacteriochlorophyllide d; 12-Ethyl-8-isobutylbacteriochlorophyllide d; Geranylgeranyl bacteriochlorophyllide b; Nickel-sirohydrochlorin; Nickel-sirohydrochlorin a,c-diamide; 15,17(3)-Seco-F430-17(3)-acid; Bacteriochlorophyllide e; Biliverdin-IX-delta; Biliverdin-IX-beta; 5-Hydroxybenzimidazole; 12,18-Didecarboxysiroheme; Dihydro-heme d1; Heme d1; 5-Methoxybenzimidazole; 5-Methoxy-6-methylbenzimidazole

[Modules complete in this genome]
Siroheme biosynthesis, glutamyl-tRNA => siroheme (M00846)
Heme biosynthesis, bacteria, glutamyl-tRNA => coproporphyrin III => heme (M00926)

[Related pathways]
Purine metabolism; Alanine, aspartate and glutamate metabolism; Glycine, serine and threonine metabolism; Riboflavin metabolism
